One subsystem of Model Exported from COBRA Toolbox (emilpaulitz/PCM), a genome-scale metabolic model of Arabidopsis thaliana: 7 reactions and 18 genes.

- 2-Phosphoglycerate ⇌ H2O, water + Phosphoenolpyruvate in the chloroplast. 2-phospho-D-glycerate hydro-lyase (phosphoenolpyruvate-forming) (EC 4.2.1.11), encoded by LOC117904423 or lcl_NC_048447.1_prot_XP_034672904.1_1117.
- H2O, water + CO2, carbon dioxide + Ribulose 1,5-bisphosphate → 2 H+, proton + 2 3-Phosphoglycerate + rubisco carboxylation/oxygenation constraint in the chloroplast. RuBisCO (EC 4.1.1.39), encoded by ((lcl_NC_048431.1_prot_XP_034685518.1_131 or rbcL_GeneID:38346177_ribulose) and RBCS1A) or ((lcl_NC_048431.1_prot_XP_034685518.1_131 or rbcL_GeneID:38346177_ribulose) and RBCS3B) or ((lcl_NC_048431.1_prot_XP_034685518.1_131 or rbcL_GeneID:38346177_ribulose) and RBCS2B) or ((lcl_NC_048431.1_prot_XP_034685518.1_131 or rbcL_GeneID:38346177_ribulose) and RBCS1B).
- D-Fructose 6-phosphate + Glyceraldehyde 3-phosphate ⇌ 2 H+, proton + Xylulose 5-phosphate + Erythrose 4-phosphate in the chloroplast. D-Fructose 6-phosphate:D-glyceraldehyde-3-phosphate glycolaldehyde transferase (EC 2.2.1.1), encoded by LOC117932280 or LOC117933619 or lcl_NC_048446.1_prot_XP_034710963.1_654.
- 2 H+, proton + Glyceraldehyde 3-phosphate + Sedoheptulose 7-phosphate ⇌ D-Fructose 6-phosphate + Erythrose 4-phosphate in the chloroplast. sedoheptulose-7-phosphate:D-glyceraldehyde-3-phosphate glyceronetransferase (EC 2.2.1.2), encoded by LOC117917691 or lcl_NC_048431.1_prot_XP_034689945.1_2244.
- Adenosine 5-diphosphate + Phosphoenolpyruvate + H+, proton → Adenosine 5-triphosphate + Pyruvate in the chloroplast. Pyr kinase (EC 2.7.1.40), encoded by (PKp3 and lcl_NC_048435.1_prot_XP_034685147.1_855) or (lcl_NC_048435.1_prot_XP_034685147.1_855 and lcl_NC_048446.1_prot_XP_034711889.1_1206).
- Adenosine 5-triphosphate + Ribulose 5-phosphate → Adenosine 5-diphosphate + H+, proton + Ribulose 1,5-bisphosphate in the chloroplast. Ru5P kinase (EC 2.7.1.19), no gene assigned.
- Ribulose 5-phosphate ⇌ Xylulose 5-phosphate in the chloroplast. D-Ribulose-5-phosphate 3-epimerase (EC 5.1.3.1), encoded by LOC117904359 or lcl_NC_048447.1_prot_XP_034672826.1_757.

Genes: LOC117904423, lcl_NC_048447.1_prot_XP_034672904.1_1117, LOC117932280, LOC117933619, lcl_NC_048446.1_prot_XP_034710963.1_654, LOC117904359, lcl_NC_048447.1_prot_XP_034672826.1_757, LOC117917691, lcl_NC_048431.1_prot_XP_034689945.1_2244, PKp3, lcl_NC_048435.1_prot_XP_034685147.1_855, lcl_NC_048446.1_prot_XP_034711889.1_1206, lcl_NC_048431.1_prot_XP_034685518.1_131, rbcL_GeneID:38346177_ribulose, RBCS1A, RBCS3B, RBCS2B, RBCS1B

Subsystem: MetaCyc:Rubisco shunt